One subsystem of AGORA2 Blautia nov ERR2221269, a genome-scale metabolic model of Blautia nov ERR2221269, version 2.01: 19 reactions and 27 genes.

reaction | equation | compartment | EC | gene rule | PMID
1,4-beta-D-Glucan glucohydrolase | cellobiose + H2O => 2 D-glucose | cytosol | 3.2.1.21 | ERR2221269.contigs.RAST.CDS.2049 or ERR2221269.contigs.RAST.CDS.3918 or ERR2221269.contigs.RAST.CDS.1095 or ERR2221269.contigs.RAST.CDS.2327 or ERR2221269.contigs.RAST.CDS.3917 or ERR2221269.contigs.RAST.CDS.1199 or ERR2221269.contigs.RAST.CDS.1625 or ERR2221269.contigs.RAST.CDS.3331 or ERR2221269.contigs.RAST.CDS.1157 or ERR2221269.contigs.RAST.CDS.3330 or ERR2221269.contigs.RAST.CDS.253 or ERR2221269.contigs.RAST.CDS.168 | -
beta-glucosidase (methyl-alpha-D-glucoside) | H2O + alpha-Methyl-D-glucoside <=> D-glucose + methanol | cytosol | 3.2.1.21 | ERR2221269.contigs.RAST.CDS.3330 or ERR2221269.contigs.RAST.CDS.1157 or ERR2221269.contigs.RAST.CDS.253 or ERR2221269.contigs.RAST.CDS.168 or ERR2221269.contigs.RAST.CDS.1095 or ERR2221269.contigs.RAST.CDS.2049 or ERR2221269.contigs.RAST.CDS.3918 or ERR2221269.contigs.RAST.CDS.1199 or ERR2221269.contigs.RAST.CDS.2327 or ERR2221269.contigs.RAST.CDS.3917 or ERR2221269.contigs.RAST.CDS.1625 or ERR2221269.contigs.RAST.CDS.3331 | -
beta-glucosidase | H2O + beta-Methylglucoside <=> D-glucose + methanol | cytosol | 3.2.1.21 | ERR2221269.contigs.RAST.CDS.3330 or ERR2221269.contigs.RAST.CDS.1157 or ERR2221269.contigs.RAST.CDS.253 or ERR2221269.contigs.RAST.CDS.168 or ERR2221269.contigs.RAST.CDS.1095 or ERR2221269.contigs.RAST.CDS.2049 or ERR2221269.contigs.RAST.CDS.3918 or ERR2221269.contigs.RAST.CDS.1199 or ERR2221269.contigs.RAST.CDS.2327 or ERR2221269.contigs.RAST.CDS.3917 or ERR2221269.contigs.RAST.CDS.1625 or ERR2221269.contigs.RAST.CDS.3331 | -
Maltodextrin glucosidase (dextrin) | Dextrin + 5 H2O => 6 D-glucose | cytosol | 3.2.1.20 | ERR2221269.contigs.RAST.CDS.3131 | -
beta-fructofuranosidase | H2O + Sucrose 6-phosphate => D-Fructose + D-Glucose 6-phosphate | cytosol | 3.2.1.26 | ERR2221269.contigs.RAST.CDS.2044 or ERR2221269.contigs.RAST.CDS.2446 or ERR2221269.contigs.RAST.CDS.2042 or ERR2221269.contigs.RAST.CDS.123 or ERR2221269.contigs.RAST.CDS.1213 | -
glycogen synthase (ADPGlc) | ADP alpha-D-glucoside(2-) => ADP + Glycogen + H+ | cytosol | 2.4.1.21 | ERR2221269.contigs.RAST.CDS.3357 | -
glycogen phosphorylase | Glycogen + phosphate => D-Glucose 1-phosphate | cytosol | - | ERR2221269.contigs.RAST.CDS.359 or ERR2221269.contigs.RAST.CDS.3696 | -
Isomaltose 6-alpha-D-glucanohydrolase | H2O + Isomaltose, Brachiose => 2 D-glucose | cytosol | 3.2.1.10 | ERR2221269.contigs.RAST.CDS.3131 | -
Amylomaltase (maltotriose) | Maltose + maltotriose => D-glucose + Maltotetraose | cytosol | 2.4.1.25 | ERR2221269.contigs.RAST.CDS.1549 or ERR2221269.contigs.RAST.CDS.426 | -
Amylomaltase (maltotetraose) | Maltose + Maltotetraose => D-glucose + maltopentaose | cytosol | 2.4.1.25 | ERR2221269.contigs.RAST.CDS.1549 or ERR2221269.contigs.RAST.CDS.426 | -
Amylomaltase (maltopentaose) | Maltose + maltopentaose => D-glucose + Maltohexaose | cytosol | 2.4.1.25 | ERR2221269.contigs.RAST.CDS.426 or ERR2221269.contigs.RAST.CDS.1549 | -
Amylomaltase (maltohexaose) | Maltose + Maltohexaose => D-glucose + maltoheptaose | cytosol | 2.4.1.25 | ERR2221269.contigs.RAST.CDS.426 or ERR2221269.contigs.RAST.CDS.1549 | -
Maltodextrin glucosidase (maltoheptaose) | H2O + maltoheptaose => D-glucose + Maltohexaose | cytosol | 3.2.1.1 | ERR2221269.contigs.RAST.CDS.3131 | -
Maltodextrin glucosidase (maltohexaose) | H2O + Maltohexaose => D-glucose + maltopentaose | cytosol | 3.2.1.1 | ERR2221269.contigs.RAST.CDS.3131 | -
Maltodextrin glucosidase (maltopentaose) | H2O + maltopentaose => D-glucose + Maltotetraose | cytosol | 3.2.1.1 | ERR2221269.contigs.RAST.CDS.3131 | -
Maltodextrin glucosidase (maltotetraose) | H2O + Maltotetraose => D-glucose + maltotriose | cytosol | 3.2.1.1 | ERR2221269.contigs.RAST.CDS.3131 | -
Maltodextrin Glucosidase (Maltotriose) | H2O + maltotriose => D-glucose + Maltose | cytosol | 3.2.1.20 | ERR2221269.contigs.RAST.CDS.3131 | -
Alpha-Glucosidase | H2O + Maltose => 2 D-glucose | cytosol | 3.2.1.20 | ERR2221269.contigs.RAST.CDS.3131 or (ERR2221269.contigs.RAST.CDS.2447 or ERR2221269.contigs.RAST.CDS.3133) or ERR2221269.contigs.RAST.CDS.252 | -
maltose O-acetyltransferase | Acetyl-CoA + Maltose <=> Acetyl-maltose + CoA | cytosol | 2.3.1.79 | ERR2221269.contigs.RAST.CDS.1714 | -

Genes: ERR2221269.contigs.RAST.CDS.1549, ERR2221269.contigs.RAST.CDS.426, ERR2221269.contigs.RAST.CDS.2049, ERR2221269.contigs.RAST.CDS.3918, ERR2221269.contigs.RAST.CDS.1095, ERR2221269.contigs.RAST.CDS.2327, ERR2221269.contigs.RAST.CDS.3917, ERR2221269.contigs.RAST.CDS.1199, ERR2221269.contigs.RAST.CDS.1625, ERR2221269.contigs.RAST.CDS.3331, ERR2221269.contigs.RAST.CDS.1157, ERR2221269.contigs.RAST.CDS.3330, ERR2221269.contigs.RAST.CDS.253, ERR2221269.contigs.RAST.CDS.168, ERR2221269.contigs.RAST.CDS.3131, ERR2221269.contigs.RAST.CDS.2044, ERR2221269.contigs.RAST.CDS.2446, ERR2221269.contigs.RAST.CDS.2042, ERR2221269.contigs.RAST.CDS.123, ERR2221269.contigs.RAST.CDS.1213, ERR2221269.contigs.RAST.CDS.359, ERR2221269.contigs.RAST.CDS.3696, ERR2221269.contigs.RAST.CDS.3357, ERR2221269.contigs.RAST.CDS.2447, ERR2221269.contigs.RAST.CDS.3133, ERR2221269.contigs.RAST.CDS.252, ERR2221269.contigs.RAST.CDS.1714

Subsystem: Starch and sucrose metabolism